One subsystem of bin8.mdl (vicru93/Community-scale-metabolic-modelling-in-AD), a genome-scale metabolic model of an organism or community that the file does not name: 5 reactions and 5 genes.
The model file names no subsystems; reactions are grouped by the subsystem or pathway that their identifiers have in BiGG, VMH, KEGG or MetaCyc, so a group may be only a fragment of its pathway.

1. (R)-Glycerate:NAD+ oxidoreductase, EC 1.1.1.60
   NAD + Glycerate <=> NADH + H+ + Tartronate semialdehyde  (cytosol)
   Genes: bin8_SPAdes_re-assembly_contigs.fa_assembly.RAST.CDS.845 and bin8_SPAdes_re-assembly_contigs.fa_assembly.RAST.CDS.845_mRNA

2. (R)-Glycerate:NADP+ oxidoreductase, EC 1.1.1.60
   NADP + Glycerate <=> NADPH + H+ + Tartronate semialdehyde  (cytosol)
   Genes: bin8_SPAdes_re-assembly_contigs.fa_assembly.RAST.CDS.845 and bin8_SPAdes_re-assembly_contigs.fa_assembly.RAST.CDS.845_mRNA

3. 4-hydroxy-2-oxoglutarate glyoxylate-lyase (pyruvate-forming), EC 4.1.3.16, 4.1.3.42
   4-Hydroxy-2-oxoglutarate <=> Pyruvate + Glyoxalate  (cytosol)
   Genes: bin8_SPAdes_re-assembly_contigs.fa_assembly.RAST.CDS.93

4. Formate:NAD+ oxidoreductase, EC 1.17.1.9, 1.2.1.2
   NAD + Formate => NADH + CO2  (cytosol)
   Genes: bin8_SPAdes_re-assembly_contigs.fa_assembly.RAST.CDS.284 and bin8_SPAdes_re-assembly_contigs.fa_assembly.RAST.CDS.284_mRNA

5. isocitrate glyoxylate-lyase (succinate-forming), EC 4.1.3.1
   Isocitrate => Succinate + Glyoxalate  (cytosol)

Subsystem: Glyoxylate and dicarboxylate metabolism